Tryptophan metabolism in Carnobacterium maltaromaticum
Subsystem of Carnobacterium_maltaromaticum_S39_bc39_testmultiplegenomes (TheMEMOLab/SalmonMicrobialGenomeAtlas_SMGA), a genome-scale metabolic model of Carnobacterium maltaromaticum. It holds 9 reactions and 17 genes.

reaction | equation | compartment | EC | gene rule | PMID
Acetyl Coenzyme A C-Acetyltransferase | 2 Acetyl-CoA <-> Acetoacetyl-CoA + CoA | cytosol | 2.3.1.9 | (Carnobacterium_maltaromaticum_S39_bc39__testmultiplegenomes.RAST.CDS.4371 or Carnobacterium_maltaromaticum_S39_bc39__testmultiplegenomes.RAST.CDS.4370) or (Carnobacterium_maltaromaticum_S39_bc39__testmultiplegenomes.RAST.CDS.4370 or Carnobacterium_maltaromaticum_S39_bc39__testmultiplegenomes.RAST.CDS.4371) | -
anthranilate synthase | chorismate + L-glutamine -> anthranilate + L-glutamate + H+ + Pyruvate | cytosol | 4.1.3.27 | (Carnobacterium_maltaromaticum_S39_bc39__testmultiplegenomes.RAST.CDS.2462 or Carnobacterium_maltaromaticum_S39_bc39__testmultiplegenomes.RAST.CDS.2461 or Carnobacterium_maltaromaticum_S39_bc39__testmultiplegenomes.RAST.CDS.2460) and (Carnobacterium_maltaromaticum_S39_bc39__testmultiplegenomes.RAST.CDS.2458 or Carnobacterium_maltaromaticum_S39_bc39__testmultiplegenomes.RAST.CDS.2457 or Carnobacterium_maltaromaticum_S39_bc39__testmultiplegenomes.RAST.CDS.2459) | -
anthranilate phosphoribosyltransferase | anthranilate + 5-Phospho-alpha-D-ribose 1-diphosphate -> Diphosphate + N-(5-Phospho-D-ribosyl)anthranilate | cytosol | 2.4.2.18 | Carnobacterium_maltaromaticum_S39_bc39__testmultiplegenomes.RAST.CDS.2456 | -
phosphoribosylanthranilate isomerase | N-(5-Phospho-D-ribosyl)anthranilate <-> 1-(2-Carboxyphenylamino)-1-deoxy-D-ribulose 5-phosphate | cytosol | 5.3.1.24 | Carnobacterium_maltaromaticum_S39_bc39__testmultiplegenomes.RAST.CDS.2453 | -
indole-3-glycerol-phosphate synthase | 1-(2-Carboxyphenylamino)-1-deoxy-D-ribulose 5-phosphate + H+ -> C-(3-Indolyl)-glycerol 3-phosphate + CO2 + H2O | cytosol | 4.1.1.48 | Carnobacterium_maltaromaticum_S39_bc39__testmultiplegenomes.RAST.CDS.2454 or Carnobacterium_maltaromaticum_S39_bc39__testmultiplegenomes.RAST.CDS.2455 | -
tryptophan synthase (indoleglycerol phosphate) | C-(3-Indolyl)-glycerol 3-phosphate + L-serine -> Glyceraldehyde 3-phosphate + H2O + L-tryptophan | cytosol | 4.2.1.20 | (Carnobacterium_maltaromaticum_S39_bc39__testmultiplegenomes.RAST.CDS.2449 or Carnobacterium_maltaromaticum_S39_bc39__testmultiplegenomes.RAST.CDS.2448 or Carnobacterium_maltaromaticum_S39_bc39__testmultiplegenomes.RAST.CDS.2450) and (Carnobacterium_maltaromaticum_S39_bc39__testmultiplegenomes.RAST.CDS.2451 or Carnobacterium_maltaromaticum_S39_bc39__testmultiplegenomes.RAST.CDS.2452) | -
(1S,2R)-1-C-(indol-3-yl)glycerol 3-phosphate | C-(3-Indolyl)-glycerol 3-phosphate <-> Glyceraldehyde 3-phosphate + Indole | cytosol | - | (Carnobacterium_maltaromaticum_S39_bc39__testmultiplegenomes.RAST.CDS.2448 or Carnobacterium_maltaromaticum_S39_bc39__testmultiplegenomes.RAST.CDS.2450 or Carnobacterium_maltaromaticum_S39_bc39__testmultiplegenomes.RAST.CDS.2449) and (Carnobacterium_maltaromaticum_S39_bc39__testmultiplegenomes.RAST.CDS.2452 or Carnobacterium_maltaromaticum_S39_bc39__testmultiplegenomes.RAST.CDS.2451) | -
tryptophan synthase (indole) | Indole + L-serine -> H2O + L-tryptophan | cytosol | 4.2.1.122, 4.2.1.20 | (Carnobacterium_maltaromaticum_S39_bc39__testmultiplegenomes.RAST.CDS.2450 or Carnobacterium_maltaromaticum_S39_bc39__testmultiplegenomes.RAST.CDS.2448 or Carnobacterium_maltaromaticum_S39_bc39__testmultiplegenomes.RAST.CDS.2449) and (Carnobacterium_maltaromaticum_S39_bc39__testmultiplegenomes.RAST.CDS.2452 or Carnobacterium_maltaromaticum_S39_bc39__testmultiplegenomes.RAST.CDS.2451) | -
anthranilate synthase 2 | chorismate + Ammonium -> anthranilate + H2O + H+ + Pyruvate | cytosol | 4.1.3.27 | (Carnobacterium_maltaromaticum_S39_bc39__testmultiplegenomes.RAST.CDS.2461 or Carnobacterium_maltaromaticum_S39_bc39__testmultiplegenomes.RAST.CDS.2460 or Carnobacterium_maltaromaticum_S39_bc39__testmultiplegenomes.RAST.CDS.2462) and (Carnobacterium_maltaromaticum_S39_bc39__testmultiplegenomes.RAST.CDS.2457 or Carnobacterium_maltaromaticum_S39_bc39__testmultiplegenomes.RAST.CDS.2458 or Carnobacterium_maltaromaticum_S39_bc39__testmultiplegenomes.RAST.CDS.2459) | -